# Nitrogen cycle - Mycobacterium sp. EPa45
KEGG pathway mye01310
Organism: Mycobacterium sp. EPa45 (Prokaryotes > Bacteria > Actinomycetota > Mycobacterium)
Projected from a reference pathway through KEGG orthologs, so not all of it need apply to this organism.
Class: Pathway map

## Reactions
  Nitrite => Ammonia. Ammonia + 3 NAD+ + 2 H2O <=> Nitrite + 3 NADH + 3 H+ (R00787, EC 1.7.1.15). Catalysed by nitrite reductase (NADH) large subunit: AB431_13830; nitrite reductase (NADH) small subunit: AB431_13835.
